Lysine biosynthesis in Methylobacterium extorquens (strain CM4 / NCIMB 13688)
Subsystem of Path2Models BMID000000140590, a genome-scale metabolic model of Methylobacterium extorquens (strain CM4 / NCIMB 13688). It holds 15 reactions and 15 genes.
The model assigns no subsystems; reactions are grouped by the KEGG pathway of their KEGG reaction, so a group may be only a fragment of its pathway. Arrows are two-way because the pipeline did not curate directions.

1. ATP:L-aspartate 4-phosphotransferase, EC 2.7.2.4
   ATP + L-aspartate(1-) <-> 4-phosphonato-L-aspartic acid(2-) + ADP  (intracellular)
   Genes: Mchl_0921
   KEGG R00480

2. L-Aspartate-4-semialdehyde:NADP+ oxidoreductase (phosphorylating), EC 1.2.1.11
   H(+) + 4-phosphonato-L-aspartic acid(2-) + NADPH <-> L-aspartate 4-semialdehyde + NADP(+) + phosphate  (intracellular)
   Genes: Mchl_2929
   KEGG R02291

3. L-Homoserine:NAD+ oxidoreductase, EC 1.1.1.3
   H(+) + NADH(2-) + L-aspartate 4-semialdehyde <-> L-homoserine zwitterion + NAD(+)  (intracellular)
   Genes: Mchl_2243
   KEGG R01773

4. L-homoserine:NADP+ oxidoreductase, EC 1.1.1.3
   H(+) + L-aspartate 4-semialdehyde + NADPH <-> L-homoserine zwitterion + NADP(+)  (intracellular)
   Genes: Mchl_2243
   KEGG R01775

5. 2,3,4,5-Tetrahydrodipicolinate:NADP+ oxidoreductase, EC 1.3.1.26
   H(+) + NADPH + (S)-2,3-dihydrodipicolinate <-> (S)-2,3,4,5-tetrahydrodipicolinate(2-) + NADP(+)  (intracellular)
   Genes: Mchl_2730
   KEGG R04199

6. 2,3,4,5-Tetrahydrodipicolinate:NAD+ oxidoreductase, EC 1.3.1.26
   H(+) + NADH(2-) + (S)-2,3-dihydrodipicolinate <-> (S)-2,3,4,5-tetrahydrodipicolinate(2-) + NAD(+)  (intracellular)
   Genes: Mchl_2730
   KEGG R04198

7. Succinyl-CoA:2,3,4,5-tetrahydropyridine-2,6-dicarboxylate N-succinyltransferase, EC 2.3.1.117
   H2O + (S)-2,3,4,5-tetrahydrodipicolinate(2-) + succinyl-CoA(5-) <-> CoA + L-2-succinylamino-6-oxoheptanedioate(3-)  (intracellular)
   Genes: Mchl_1853
   KEGG R04365

8. N-Succinyl-L-2,6-diaminoheptanedioate:2-oxoglutarate amino-transferase, EC 2.6.1.17
   L-2-succinylamino-6-oxoheptanedioate(3-) + L-glutamate <-> N-(3-carboxylatopropionyl)-LL-2,6-diaminopimelate(2-) + 2-oxoglutarate  (intracellular)
   Genes: Mchl_4442
   KEGG R04475

9. N-Succinyl-LL-2,6-diaminoheptanedioate amidohydrolase, EC 3.5.1.18
   succinate(2-) + (2S,6S)-2,6-diaminopimelic acid dizwitterion <-> N-(3-carboxylatopropionyl)-LL-2,6-diaminopimelate(2-) + H2O  (intracellular)
   Genes: Mchl_1915
   KEGG R02734

10. L-aspartate-4-semialdehyde hydro-lyase [adding pyruvate and cyclizing; (2S,4S)-4-hydroxy-2,3,4,5-tetrahydrodipicolinate-forming], EC 4.3.3.-, 4.3.3.7
   pyruvate + L-aspartate 4-semialdehyde <-> H(+) + H2O + (4S)-4-hydroxy-2,3,4,5-tetrahydro-(2S)-dipicolinate  (intracellular)
   Genes: Mchl_0707 or Mchl_3515
   KEGG R10147

11. UDP-N-acetylmuramoyl-L-alanyl-D-glutamyl-meso-2,6-diaminoheptanedioate:D-alanyl-D-alanine ligase(ADP-forming), EC 6.3.2.10, 6.3.2.15
   H(+) + UDP-N-acetylmuramoyl-L-alanyl-D-glutamyl-6-carboxy-L-lysyl-D-alanyl-D-alanine + ADP + phosphate <-> UDP-N-acetylmuramoyl-L-alanyl-D-gamma-glutamyl-meso-2,6-diaminoheptanedioate(4-) + ATP + D-alanyl-D-alanine  (intracellular)
   Genes: Mchl_5100
   KEGG R04617

12. UDP-N-acetylmuramoyl-L-alanyl-D-glutamate:(L)-meso-2,6-diaminoheptanedioate gamma-ligase (ADP-forming), EC 6.3.2.13
   H(+) + UDP-N-acetylmuramoyl-L-alanyl-D-gamma-glutamyl-meso-2,6-diaminoheptanedioate(4-) + ADP + phosphate <-> ATP + meso-2,6-diaminopimelic acid dizwitterion + UDP-N-acetylmuramoyl-L-alanyl-D-glutamate(4-)  (intracellular)
   Genes: Mchl_5101
   KEGG R02788

13. LL-2,6-Diaminoheptanedioate 2-epimerase, EC 5.1.1.7
   (2S,6S)-2,6-diaminopimelic acid dizwitterion <-> meso-2,6-diaminopimelic acid dizwitterion  (intracellular)
   Genes: Mchl_2947
   KEGG R02735

14. meso-2,6-diaminoheptanedioate carboxy-lyase (L-lysine-forming), EC 4.1.1.20
   H(+) + meso-2,6-diaminopimelic acid dizwitterion <-> CO(2) + L-lysinium(1+)  (intracellular)
   Genes: Mchl_2123 or Mchl_3734
   KEGG R00451

15. 2-Hydroxybutane-1,2,4-tricarboxylate hydro-lyase, EC 4.2.1.114, 4.2.1.36, 4.2.1.79
   H2O + but-1-ene-1,2,4-tricarboxylate <-> (2R)-homocitrate  (intracellular)
   Genes: Mchl_2862
   KEGG R03444

Genes: Mchl_0921, Mchl_2929, Mchl_2243, Mchl_5100, Mchl_0707, Mchl_3515, Mchl_2730, Mchl_1853, Mchl_4442, Mchl_1915, Mchl_2947, Mchl_2123, Mchl_3734, Mchl_5101, Mchl_2862